# De Novo Triacylglycerol Biosynthesis TG(16:0/18:3(6Z,9Z,12Z)/18:3(9Z,12Z,15Z)) (SMP0065263, PW066273)

Organism: Mus musculus
Category: Metabolic

## Summary
A triglyceride (TG, triacylglycerol, TAG, or triacylglyceride) is an ester derived from glycerol and three fatty acids. Triglycerides are the main constituents of body fat in humans and other animals, as well as vegetable fat. They are also present in the blood to enable the bidirectional transference of adipose fat and blood glucose from the liver, and are a major component of human skin oils (Wikipedia). De novo biosynthesis of triglycerides is also known as the phosphatidic acid pathway, and it is mainly associated with the liver and adipose tissue. All membrane-localized enzymes are coloured dark green in the image. First, dihydroxyacetone phosphate (or glycerone phosphate) from glycolysis is used by the cytosolic enzyme glycerol-3-phosphate dehydrogenase [NAD(+)] to synthesize sn-glycerol 3-phosphate. Second, the mitochondrial outer membrane enzyme glycerol-3-phosphate acyltransferase esterifies an acyl-group to the sn-1 position of sn-glycerol 3-phosphate to form 1-acyl-sn-glycerol 3-phosphate (lysophosphatidic acid or LPA). The next three steps are localized to the endoplasmic reticulum membrane. The enzyme 1-acyl-sn-glycerol-3-phosphate acyltransferase converts LPA into phosphatidic acid (1,2-diacyl-sn-glycerol 3-phosphate) by esterifying an acyl-group to the sn-2 position of the glycerol backbone. Next, magnesium-dependent phosphatidate phosphatase catalyzes the conversion of phosphatidic acid into diacylglycerol. Last, the enzyme diacylglycerol O-acyltransferase synthesizes triacylglycerol from diacylglycerol and a fatty acyl-CoA.

## Proteins
Diacylglycerol O-acyltransferase 1 (Dgat1, Q9Z2A7); Glycerol-3-phosphate acyltransferase 1, mitochondrial (Gpam, Q61586); Phosphatidate phosphatase LPIN1 (Lpin1, Q91ZP3); 1-acyl-sn-glycerol-3-phosphate acyltransferase beta (Agpat2, Q8K3K7); Glycerol-3-phosphate dehydrogenase [NAD(+)], cytoplasmic (Gpd1, P13707)

## Metabolites
Coenzyme A; DG(16:0/18:3(6Z,9Z,12Z)/0:0); Dihydroxyacetone phosphate; Glycerol 3-phosphate; Hydrogen Ion; LPA(16:0/0:0); NAD; NADH; PA(16:0/18:3(6Z,9Z,12Z)); Palmityl-CoA; Phosphate; TG(16:0/18:3(6Z,9Z,12Z)/18:3(9Z,12Z,15Z)); Water; alpha-Linolenoyl-CoA; gamma-Linolenoyl-CoA

## Steps
1. NADH + Dihydroxyacetone phosphate + Hydrogen Ion => NAD + Glycerol 3-phosphate; catalysed by Glycerol-3-phosphate dehydrogenase [NAD(+)], cytoplasmic (Gpd1)
2. Palmityl-CoA + Glycerol 3-phosphate => Coenzyme A + LPA(16:0/0:0); catalysed by Glycerol-3-phosphate acyltransferase 1, mitochondrial (Gpam)
3. Transport: LPA(16:0/0:0) [Mitochondrial Outer Membrane] => LPA(16:0/0:0) [Endoplasmic Reticulum Membrane]
4. LPA(16:0/0:0) + gamma-Linolenoyl-CoA => Coenzyme A + PA(16:0/18:3(6Z,9Z,12Z)); catalysed by 1-acyl-sn-glycerol-3-phosphate acyltransferase beta (Agpat2)
5. PA(16:0/18:3(6Z,9Z,12Z)) + Water => DG(16:0/18:3(6Z,9Z,12Z)/0:0) + Phosphate; catalysed by Phosphatidate phosphatase LPIN1 (Lpin1)
6. DG(16:0/18:3(6Z,9Z,12Z)/0:0) + alpha-Linolenoyl-CoA => Coenzyme A + TG(16:0/18:3(6Z,9Z,12Z)/18:3(9Z,12Z,15Z)); catalysed by Diacylglycerol O-acyltransferase 1 (Dgat1)

## Linked pathways
Glycolysis via Dihydroxyacetone phosphate